Pathway: Phosphotransferase system (PTS) - Kitasatospora sp. CMC57
KEGG pathway kic02060
Organism: Kitasatospora sp. CMC57 (Prokaryotes > Bacteria > Actinomycetota > Kitasatospora)
Projected from a reference pathway through KEGG orthologs, so not all of it need apply to this organism.
Only part of this genome's gene assignments is listed here.
Class: Environmental Information Processing > Membrane transport

The phosphoenolpyruvate (PEP)-dependent phosphotransferase system (PTS) is a major mechanism used by bacteria for uptake of carbohydrates, particularly hexoses, hexitols, and disaccharides, where the source of energy is from PEP. The PTS consists of two general components, enzyme I (EI) and histidine phosphocarrier protein (HPr), and of membrane-bound sugar specific permeases (enzymes II). Each enzyme II (EII) complex consists of one or two hydrophobic integral membrane domains (domains C and D) and two hydrophilic domains (domains A and B). EII complexes may exist as distinct proteins or as a single multidomain protein. The PTS catalyzes the uptake of carbohydrates and their conversion into their respective phosphoesters during transport. There are four successive phosphoryl transfers in the PTS. Initial autophosphorylation of EI, using PEP as a substrate, is followed by transfer of the phosphoryl group from EI to HPr. EIIA catalyzes the self-phosphoryl transfer from HPr after which the phosphoryl group is transferred to histidine or cysteine residues of EIIB. The sugar is transported through the membrane-bound EIIC and is phosphorylated by the appropriate sugar-specific EIIB.

Interactions and regulation (reference wiring, genes placed by orthology):
- Key: -> activation, -| inhibition, => induced expression, =| repressed expression, --- binding, -+- dissociation, ..> indirect effect, -/- lost interaction, ... state change.
- pfkB is linked to beta-D-Fructose 1,6-bisphosphate (relation type not given)

Genes:
- pfkB (KCMC57_up52820): 1-phosphofructokinase [K00882; EC 2.7.1.56]
- ptsP_1 (KCMC57_up52850): phosphoenolpyruvate-protein phosphotransferase (PTS system enzyme I) [K08483; EC 2.7.3.9]
- ptsP_2 (KCMC57_up55640): phosphoenolpyruvate-protein phosphotransferase (PTS system enzyme I) [K08483; EC 2.7.3.9]
